A KEGG organism pathway
Organism: Pseudomonas paraeruginosa (Prokaryotes > Bacteria > other Gammaproteobacteria > Pseudomonas)
Projected from a reference pathway through KEGG orthologs, so not all of it need apply to this organism.
Only part of this genome's gene assignments is listed here. (part 2 of 7)

## Reaction sequence 5 (genes listed for only part of it)
(8) 3-Hydroxypimeloyl-[acp] methyl ester <=> Enoylpimeloyl-[acp] methyl ester. 3-Hydroxypimeloyl-[acp] methyl ester <=> Enoylpimeloyl-[acp] methyl ester + H2O (R10121, EC 4.2.1.59). Catalysed by 3-hydroxyacyl-[acyl-carrier-protein] dehydratase: fabZ.
(9) Enoylpimeloyl-[acp] methyl ester <=> Pimeloyl-[acyl-carrier protein] methyl ester. Enoylpimeloyl-[acp] methyl ester + NADPH + H+ <=> Pimeloyl-[acyl-carrier protein] methyl ester + NADP+ (R10122, EC 1.3.1.10). Catalysed by enoyl-[acyl-carrier protein] reductase I: B7D75_15970.
(10) Pimeloyl-[acyl-carrier protein] methyl ester <=> Pimeloyl-[acyl-carrier protein]. Reaction R09725.

## Reaction sequence 6
(1) Oxaloacetate + Propanoyl-CoA <=> 2-Methylcitrate. 2-Methylcitrate + CoA <=> Propanoyl-CoA + Oxaloacetate + H2O (R00931, EC 2.3.3.5). Catalysed by 2-methylcitrate synthase: B7D75_21295.
(2) 2-Methylcitrate <=> 2-Methyl-trans-aconitate. 2-Methylcitrate <=> 2-Methyl-trans-aconitate + H2O (R11263, EC 4.2.1.117). Catalysed by 2-methylcitrate dehydratase (2-methyl-trans-aconitate forming): acnD (B7D75_21300).
(3) 2-Methyl-trans-aconitate <=> (Z)-But-2-ene-1,2,3-tricarboxylate (R11264, EC 5.3.3.-). Catalysed by 2-methylaconitate isomerase: prpF (B7D75_21305).
Alternative to steps 2-3: 2-Methylcitrate <=> (Z)-But-2-ene-1,2,3-tricarboxylate. 2-Methylcitrate <=> (Z)-But-2-ene-1,2,3-tricarboxylate + H2O (R04424, EC 4.2.1.79). Catalysed by 2-methylcitrate dehydratase: prpD (B7D75_21310).
(4) (Z)-But-2-ene-1,2,3-tricarboxylate <=> (2S,3R)-3-Hydroxybutane-1,2,3-tricarboxylate. (2S,3R)-3-Hydroxybutane-1,2,3-tricarboxylate <=> (Z)-But-2-ene-1,2,3-tricarboxylate + H2O (R04425, EC 4.2.1.99). Catalysed by aconitate hydratase 2 / 2-methylisocitrate dehydratase: acnB; aconitate hydratase A / 2-methylisocitrate dehydratase: acnA.
(5) (2S,3R)-3-Hydroxybutane-1,2,3-tricarboxylate <=> Succinate. (2S,3R)-3-Hydroxybutane-1,2,3-tricarboxylate <=> Pyruvate + Succinate (R00409, EC 4.1.3.30). Catalysed by methylisocitrate lyase: B7D75_21290.
(6) Succinate <=> Fumarate. Reaction R02164 (B7D75_16965, sdhB, sdhC, sdhD), as in step 8 of reaction sequence 3.
(7) Fumarate <=> (S)-Malate. Reaction R01082 (B7D75_22255, B7D75_21025, aspA), as in step 9 of reaction sequence 3.
(8) (S)-Malate <=> Oxaloacetate. Reaction R00361 (B7D75_07775, B7D75_23930), as in step 10 of reaction sequence 3.

## Reaction sequence 7
(1) Oxaloacetate <=> Phosphoenolpyruvate. ATP + Oxaloacetate <=> ADP + Phosphoenolpyruvate + CO2 (R00341, EC 4.1.1.49). Catalysed by phosphoenolpyruvate carboxykinase (ATP): B7D75_26920.
(2) Phosphoenolpyruvate <=> 2-Phospho-D-glycerate. 2-Phospho-D-glycerate <=> Phosphoenolpyruvate + H2O (R00658, EC 4.2.1.11). Catalysed by enolase 1/2/3: B7D75_06975.
(3) 2-Phospho-D-glycerate <=> 3-Phospho-D-glycerate (R01518, EC 5.4.2.12). Catalysed by 2,3-bisphosphoglycerate-independent phosphoglycerate mutase: B7D75_26590.
(4) 3-Phospho-D-glycerate <=> 3-Phospho-D-glyceroyl phosphate. ATP + 3-Phospho-D-glycerate <=> ADP + 3-Phospho-D-glyceroyl phosphate (R01512, EC 2.7.2.3). Catalysed by phosphoglycerate kinase: pgk (B7D75_02780).
(5) 3-Phospho-D-glyceroyl phosphate <=> D-Glyceraldehyde 3-phosphate. D-Glyceraldehyde 3-phosphate + Orthophosphate + NAD+ <=> 3-Phospho-D-glyceroyl phosphate + NADH + H+ (R01061, EC 1.2.1.12). Catalysed by glyceraldehyde 3-phosphate dehydrogenase (phosphorylating): gap (B7D75_09020), B7D75_10165.
(6) D-Glyceraldehyde 3-phosphate <=> Glycerone phosphate (R01015, EC 5.3.1.1). Catalysed by triosephosphate isomerase (TIM): B7D75_24630.
(7) Glycerone phosphate + D-Glyceraldehyde 3-phosphate <=> D-Fructose 1,6-bisphosphate. D-Fructose 1,6-bisphosphate <=> Glycerone phosphate + D-Glyceraldehyde 3-phosphate (R01068, EC 4.1.2.13). Catalysed by fructose-bisphosphate aldolase, class II: fba (B7D75_02795).
(8) D-Fructose 1,6-bisphosphate <=> D-Fructose 6-phosphate. D-Fructose 1,6-bisphosphate + H2O <=> D-Fructose 6-phosphate + Orthophosphate (R00762, EC 3.1.3.11). Catalysed by fructose-1,6-bisphosphatase I: B7D75_26485.

## Reaction sequence 8
(1) Benzoate <=> (1R,6S)-1,6-Dihydroxycyclohexa-2,4-diene-1-carboxylate. Benzoate + NADH + H+ + Oxygen <=> (1R,6S)-1,6-Dihydroxycyclohexa-2,4-diene-1-carboxylate + NAD+ (R05621, EC 1.14.12.10). Catalysed by benzoate/toluate 1,2-dioxygenase subunit alpha: benA (B7D75_12585); benzoate/toluate 1,2-dioxygenase subunit beta: benB (B7D75_12590); benzoate/toluate 1,2-dioxygenase reductase component: B7D75_12595.
(2) (1R,6S)-1,6-Dihydroxycyclohexa-2,4-diene-1-carboxylate <=> Catechol. (1R,6S)-1,6-Dihydroxycyclohexa-2,4-diene-1-carboxylate + NAD+ <=> Catechol + NADH + CO2 + H+ (R00813, EC 1.3.1.25). Catalysed by dihydroxycyclohexadiene carboxylate dehydrogenase: B7D75_12600.
(3) New starting compound: Toluate <=> cis-1,2-Dihydroxy-4-methylcyclohexa-3,5-diene-1-carboxylate. Toluate + Oxygen + NADH + H+ <=> cis-1,2-Dihydroxy-4-methylcyclohexa-3,5-diene-1-carboxylate + NAD+ (R05290, EC 1.14.12.-). Catalysed by benzoate/toluate 1,2-dioxygenase subunit alpha: benA; benzoate/toluate 1,2-dioxygenase subunit beta: benB; benzoate/toluate 1,2-dioxygenase reductase component: B7D75_12595.
(4) cis-1,2-Dihydroxy-4-methylcyclohexa-3,5-diene-1-carboxylate <=> 4-Methylcatechol. cis-1,2-Dihydroxy-4-methylcyclohexa-3,5-diene-1-carboxylate + NAD+ <=> 4-Methylcatechol + CO2 + NADH + H+ (R05292, EC 1.3.1.67). Catalysed by dihydroxycyclohexadiene carboxylate dehydrogenase: B7D75_12600.
(5) New starting compound: o-Toluate <=> 1,2-Dihydroxy-6-methylcyclohexa-3,5-dienecarboxylate. o-Toluate + Oxygen + NADH + H+ <=> 1,2-Dihydroxy-6-methylcyclohexa-3,5-dienecarboxylate + NAD+ (R05428, EC 1.14.12.-). Catalysed by benzoate/toluate 1,2-dioxygenase subunit alpha: benA; benzoate/toluate 1,2-dioxygenase subunit beta: benB; benzoate/toluate 1,2-dioxygenase reductase component: B7D75_12595.
(6) 1,2-Dihydroxy-6-methylcyclohexa-3,5-dienecarboxylate <=> 2,3-Dihydroxytoluene. 1,2-Dihydroxy-6-methylcyclohexa-3,5-dienecarboxylate + NAD+ <=> 2,3-Dihydroxytoluene + NADH + CO2 + H+ (R05314, EC 1.3.1.68). Catalysed by dihydroxycyclohexadiene carboxylate dehydrogenase: B7D75_12600.
(7) New starting compound: m-Methylbenzoate <=> 1,6-Dihydroxy-5-methylcyclohexa-2,4-dienecarboxylate. m-Methylbenzoate + NADH + Oxygen + H+ <=> 1,6-Dihydroxy-5-methylcyclohexa-2,4-dienecarboxylate + NAD+ (R05665, EC 1.14.12.-). Catalysed by benzoate/toluate 1,2-dioxygenase subunit alpha: benA; benzoate/toluate 1,2-dioxygenase subunit beta: benB; benzoate/toluate 1,2-dioxygenase reductase component: B7D75_12595.
(8) 1,6-Dihydroxy-5-methylcyclohexa-2,4-dienecarboxylate <=> 2,3-Dihydroxytoluene. 1,6-Dihydroxy-5-methylcyclohexa-2,4-dienecarboxylate + NAD+ <=> 2,3-Dihydroxytoluene + CO2 + NADH + H+ (R05309, EC 1.3.1.-). Catalysed by dihydroxycyclohexadiene carboxylate dehydrogenase: B7D75_12600.

## Reaction sequence 9
(1) GTP <=> Formamidopyrimidine nucleoside triphosphate. Reaction R00428 (folE, B7D75_28790), as in step 1 of reaction sequence 4.
(2) Formamidopyrimidine nucleoside triphosphate <=> 2,5-Diaminopyrimidine nucleoside triphosphate. Reaction R05046 (folE, B7D75_28790), as in step 2 of reaction sequence 4.
(3) 2,5-Diaminopyrimidine nucleoside triphosphate <=> 2,5-Diamino-6-(5'-triphosphoryl-3',4'-trihydroxy-2'-oxopentyl)-amino-4-oxopyrimidine. Reaction R05048 (folE, B7D75_28790), as in step 3 of reaction sequence 4.
(4) 2,5-Diamino-6-(5'-triphosphoryl-3',4'-trihydroxy-2'-oxopentyl)-amino-4-oxopyrimidine <=> 7,8-Dihydroneopterin 3'-triphosphate. Reaction R04639 (folE, B7D75_28790), as in step 4 of reaction sequence 4.
(5) 7,8-Dihydroneopterin 3'-triphosphate <=> 6-Carboxy-5,6,7,8-tetrahydropterin. 7,8-Dihydroneopterin 3'-triphosphate + H2O <=> 6-Carboxy-5,6,7,8-tetrahydropterin + Acetaldehyde + Triphosphate (R09959, EC 4.1.2.50). Catalysed by 6-pyruvoyltetrahydropterin/6-carboxytetrahydropterin synthase: queD (B7D75_11640).
(6) 6-Carboxy-5,6,7,8-tetrahydropterin <=> 7-Carboxy-7-carbaguanine. 6-Carboxy-5,6,7,8-tetrahydropterin <=> 7-Carboxy-7-carbaguanine + Ammonia (R10002, EC 4.3.99.3). Catalysed by 7-carboxy-7-deazaguanine synthase: B7D75_20300.
(7) 7-Carboxy-7-carbaguanine <=> 7-Cyano-7-carbaguanine. 2 ATP + Ammonia + 7-Carboxy-7-carbaguanine <=> 2 AMP + 2 Diphosphate + 7-Cyano-7-carbaguanine (R09978, EC 6.3.4.20). Catalysed by 7-cyano-7-deazaguanine synthase: queC (B7D75_20295).
(8) 7-Cyano-7-carbaguanine <=> 7-Aminomethyl-7-carbaguanine. 7-Aminomethyl-7-carbaguanine + 2 NADP+ <=> 7-Cyano-7-carbaguanine + 2 NADPH + 2 H+ (R07605, EC 1.7.1.13). Catalysed by 7-cyano-7-deazaguanine reductase: queF (B7D75_11115).

## Reaction sequence 10 (genes listed for only part of it)
(1) GTP <=> 2,5-Diamino-6-(5-phospho-D-ribosylamino)pyrimidin-4(3H)-one. GTP + 4 H2O <=> Formate + 2,5-Diamino-6-(5-phospho-D-ribosylamino)pyrimidin-4(3H)-one + 2 Orthophosphate (R00425, EC 3.5.4.25). Catalysed by GTP cyclohydrolase II: ribA (B7D75_04475); 3,4-dihydroxy 2-butanone 4-phosphate synthase / GTP cyclohydrolase II: ribB (B7D75_04440).
(2) 2,5-Diamino-6-(5-phospho-D-ribosylamino)pyrimidin-4(3H)-one <=> 5-Amino-6-(5'-phosphoribosylamino)uracil. 2,5-Diamino-6-(5-phospho-D-ribosylamino)pyrimidin-4(3H)-one + H2O <=> 5-Amino-6-(5'-phosphoribosylamino)uracil + Ammonia (R03459, EC 3.5.4.26). Catalysed by diaminohydroxyphosphoribosylaminopyrimidine deaminase / 5-amino-6-(5-phosphoribosylamino)uracil reductase: ribD (B7D75_04430).
(3) 5-Amino-6-(5'-phosphoribosylamino)uracil <=> 5-Amino-6-(5'-phospho-D-ribitylamino)uracil. 5-Amino-6-(5'-phospho-D-ribitylamino)uracil + NADP+ <=> 5-Amino-6-(5'-phosphoribosylamino)uracil + NADPH + H+ (R03458, EC 1.1.1.193). Catalysed by diaminohydroxyphosphoribosylaminopyrimidine deaminase / 5-amino-6-(5-phosphoribosylamino)uracil reductase: ribD.
(4) 5-Amino-6-(5'-phospho-D-ribitylamino)uracil <=> 5-Amino-6-(1-D-ribitylamino)uracil. 5-Amino-6-(5'-phospho-D-ribitylamino)uracil + H2O <=> 5-Amino-6-(1-D-ribitylamino)uracil + Orthophosphate (R07280, EC 3.1.3.104). Catalysed by FMN hydrolase / 5-amino-6-(5-phospho-D-ribitylamino)uracil phosphatase: B7D75_27360.
(5) New starting compound: D-Ribulose 5-phosphate <=> L-3,4-Dihydroxybutan-2-one 4-phosphate. D-Ribulose 5-phosphate <=> L-3,4-Dihydroxybutan-2-one 4-phosphate + Formate (R07281, EC 4.1.99.12). Catalysed by 3,4-dihydroxy 2-butanone 4-phosphate synthase / GTP cyclohydrolase II: ribB.
(6) 5-Amino-6-(1-D-ribitylamino)uracil + L-3,4-Dihydroxybutan-2-one 4-phosphate <=> 6,7-Dimethyl-8-(D-ribityl)lumazine. Reaction R04457.
(7) 6,7-Dimethyl-8-(D-ribityl)lumazine <=> Riboflavin. Reaction R00066.
(8) Riboflavin <=> FMN. ATP + Riboflavin <=> ADP + FMN (R00549, EC 2.7.1.26). Catalysed by riboflavin kinase / FMN adenylyltransferase: B7D75_23505.
(9) FMN <=> FAD. ATP + FMN <=> Diphosphate + FAD (R00161, EC 2.7.7.2). Catalysed by riboflavin kinase / FMN adenylyltransferase: B7D75_23505.

## Reaction sequence 11 (genes listed for only part of it)
(1) Cob(II)yrinate a,c diamide <=> Adenosyl cobyrinate a,c diamide. 2 ATP + 2 Cob(II)yrinate a,c diamide + [Reduced NADPH---hemoprotein reductase] <=> 2 Triphosphate + 2 Adenosyl cobyrinate a,c diamide + [Oxidized NADPH---hemoprotein reductase] (R12184, EC 2.5.1.17). Catalysed by cob(I)alamin adenosyltransferase: cobO (B7D75_18805).
(2) Adenosyl cobyrinate a,c diamide <=> Adenosyl cobyrinate hexaamide. Adenosyl cobyrinate a,c diamide + 4 L-Glutamine + 4 ATP + 4 H2O <=> Adenosyl cobyrinate hexaamide + 4 L-Glutamate + 4 Orthophosphate + 4 ADP (R05225, EC 6.3.5.10). Catalysed by adenosylcobyric acid synthase: B7D75_18780.
(3) Adenosyl cobyrinate hexaamide <=> Adenosyl cobinamide. Reaction R07302.
(4) Adenosyl cobinamide <=> Adenosyl cobinamide phosphate. Adenosyl cobinamide + ATP <=> Adenosyl cobinamide phosphate + ADP (R05221, EC 2.7.1.156). Catalysed by adenosylcobinamide kinase / adenosylcobinamide-phosphate guanylyltransferase: B7D75_18775. Alternatively: Adenosyl cobinamide + GTP <=> Adenosyl cobinamide phosphate + GDP (R06558, EC 2.7.1.156). Catalysed by adenosylcobinamide kinase / adenosylcobinamide-phosphate guanylyltransferase: B7D75_18775.
(5) Adenosyl cobinamide phosphate <=> Adenosine-GDP-cobinamide. Adenosyl cobinamide phosphate + GTP <=> Adenosine-GDP-cobinamide + Diphosphate (R05222, EC 2.7.7.62). Catalysed by adenosylcobinamide kinase / adenosylcobinamide-phosphate guanylyltransferase: B7D75_18775.
(6) New starting compound: Dimethylbenzimidazole <=> N1-(5-Phospho-alpha-D-ribosyl)-5,6-dimethylbenzimidazole. Nicotinate D-ribonucleotide + Dimethylbenzimidazole <=> Nicotinate + N1-(5-Phospho-alpha-D-ribosyl)-5,6-dimethylbenzimidazole + H+ (R04148, EC 2.4.2.21). Catalysed by nicotinate-nucleotide--dimethylbenzimidazole phosphoribosyltransferase: cobT (B7D75_18770).
(7) N1-(5-Phospho-alpha-D-ribosyl)-5,6-dimethylbenzimidazole <=> alpha-Ribazole. N1-(5-Phospho-alpha-D-ribosyl)-5,6-dimethylbenzimidazole + H2O <=> alpha-Ribazole + Orthophosphate (R04594, EC 3.1.3.73). Catalysed by alpha-ribazole phosphatase: B7D75_18765.
(8) Adenosine-GDP-cobinamide + alpha-Ribazole <=> Cobamide coenzyme. Reaction R05223.

## Reaction sequence 12 (genes listed for only part of it)
(1) 5-Phospho-alpha-D-ribose 1-diphosphate <=> 1-(5-Phospho-D-ribosyl)-ATP. 1-(5-Phospho-D-ribosyl)-ATP + Diphosphate <=> ATP + 5-Phospho-alpha-D-ribose 1-diphosphate (R01071, EC 2.4.2.17). Catalysed by ATP phosphoribosyltransferase: B7D75_22905.
(2) 1-(5-Phospho-D-ribosyl)-ATP <=> Phosphoribosyl-AMP. Reaction R04035.
(3) Phosphoribosyl-AMP <=> 5-(5-Phospho-D-ribosylaminoformimino)-1-(5-phosphoribosyl)-imidazole-4-carboxamide. Reaction R04037.
(4) 5-(5-Phospho-D-ribosylaminoformimino)-1-(5-phosphoribosyl)-imidazole-4-carboxamide <=> N-(5'-Phospho-D-1'-ribulosylformimino)-5-amino-1-(5''-phospho-D-ribosyl)-4-imidazolecarboxamide (R04640, EC 5.3.1.16). Catalysed by phosphoribosylformimino-5-aminoimidazole carboxamide ribotide isomerase: hisA (B7D75_26640).
(5) N-(5'-Phospho-D-1'-ribulosylformimino)-5-amino-1-(5''-phospho-D-ribosyl)-4-imidazolecarboxamide <=> D-erythro-1-(Imidazol-4-yl)glycerol 3-phosphate. N-(5'-Phospho-D-1'-ribulosylformimino)-5-amino-1-(5''-phospho-D-ribosyl)-4-imidazolecarboxamide + L-Glutamine <=> D-erythro-1-(Imidazol-4-yl)glycerol 3-phosphate + 1-(5'-Phosphoribosyl)-5-amino-4-imidazolecarboxamide + L-Glutamate (R04558, EC 4.3.2.10). Catalysed by imidazole glycerol-phosphate synthase subunit HisH: hisH (B7D75_09275).
(6) D-erythro-1-(Imidazol-4-yl)glycerol 3-phosphate <=> 3-(Imidazol-4-yl)-2-oxopropyl phosphate. Reaction R03457.
(7) 3-(Imidazol-4-yl)-2-oxopropyl phosphate <=> L-Histidinol phosphate. L-Histidinol phosphate + 2-Oxoglutarate <=> 3-(Imidazol-4-yl)-2-oxopropyl phosphate + L-Glutamate (R03243, EC 2.6.1.9). Catalysed by histidinol-phosphate aminotransferase: B7D75_09180, B7D75_12515, B7D75_22895.
(8) L-Histidinol phosphate <=> L-Histidinol. Reaction R03013.
(9) L-Histidinol <=> L-Histidinal. L-Histidinol + NAD+ <=> L-Histidinal + NADH + H+ (R03012, EC 1.1.1.23). Catalysed by histidinol dehydrogenase: hisD (B7D75_22900).
(10) L-Histidinal <=> L-Histidine. L-Histidinal + H2O + NAD+ <=> L-Histidine + NADH + H+ (R01163, EC 1.1.1.23). Catalysed by histidinol dehydrogenase: hisD.

## Reaction sequence 13 (genes listed for only part of it)
(1) L-Leucine <=> 4-Methyl-2-oxopentanoate. L-Leucine + 2-Oxoglutarate <=> 4-Methyl-2-oxopentanoate + L-Glutamate (R01090, EC 2.6.1.42). Catalysed by branched-chain amino acid aminotransferase: B7D75_26025.
(2) 4-Methyl-2-oxopentanoate + Enzyme N6-(lipoyl)lysine => [Dihydrolipoyllysine-residue (2-methylpropanoyl)transferase] S-(3-methylbutanoyl)dihydrolipoyllysine. 4-Methyl-2-oxopentanoate + Thiamin diphosphate <=> 3-Methyl-1-hydroxybutyl-ThPP + CO2 (R07601, EC 1.2.4.4). Catalysed by 2-oxoisovalerate dehydrogenase E1 component subunit alpha: pdhA (B7D75_07905), B7D75_13730; 2-oxoisovalerate dehydrogenase E1 component subunit beta: B7D75_07910, B7D75_13725. Then: 3-Methyl-1-hydroxybutyl-ThPP + Enzyme N6-(lipoyl)lysine <=> [Dihydrolipoyllysine-residue (2-methylpropanoyl)transferase] S-(3-methylbutanoyl)dihydrolipoyllysine + Thiamin diphosphate (R07602, EC 1.2.4.4). Catalysed by 2-oxoisovalerate dehydrogenase E1 component subunit alpha: pdhA, B7D75_13730; 2-oxoisovalerate dehydrogenase E1 component subunit beta: B7D75_07910, B7D75_13725.
(3) [Dihydrolipoyllysine-residue (2-methylpropanoyl)transferase] S-(3-methylbutanoyl)dihydrolipoyllysine <=> 3-Methylbutanoyl-CoA + Enzyme N6-(dihydrolipoyl)lysine. 3-Methylbutanoyl-CoA + Enzyme N6-(dihydrolipoyl)lysine <=> CoA + [Dihydrolipoyllysine-residue (2-methylpropanoyl)transferase] S-(3-methylbutanoyl)dihydrolipoyllysine (R04097, EC 2.3.1.168). Catalysed by 2-oxoisovalerate dehydrogenase E2 component (dihydrolipoyl transacylase): B7D75_07915, B7D75_13720.
(4) Enzyme N6-(dihydrolipoyl)lysine <=> Enzyme N6-(lipoyl)lysine. Reaction R07618 (lpdA), as in step 6 of reaction sequence 3.
(5) From the product of step 3: 3-Methylbutanoyl-CoA <=> 3-Methylcrotonyl-CoA. 3-Methylbutanoyl-CoA + FAD <=> 3-Methylcrotonyl-CoA + FADH2 (R04095, EC 1.3.8.7). Catalysed by acyl-CoA dehydrogenase: B7D75_25930.
(6) 3-Methylcrotonyl-CoA <=> 3-Methylglutaconyl-CoA. Reaction R04138.
(7) 3-Methylglutaconyl-CoA <=> (S)-3-Hydroxy-3-methylglutaryl-CoA. Reaction R02085.
(8) (S)-3-Hydroxy-3-methylglutaryl-CoA <=> Acetoacetate. Reaction R01360.

## Reaction sequence 14 (genes listed for only part of it)
(1) Chorismate <=> 2-Amino-2-deoxyisochorismate. 2-Amino-2-deoxyisochorismate + L-Glutamate <=> Chorismate + L-Glutamine (R08956, EC 2.6.1.86). Catalysed by 2-amino-4-deoxychorismate synthase: B7D75_03680, B7D75_15425.
(2) 2-Amino-2-deoxyisochorismate <=> (5S,6S)-6-Amino-5-hydroxycyclohexa-1,3-diene-1-carboxylate. 2-Amino-2-deoxyisochorismate + H2O <=> (5S,6S)-6-Amino-5-hydroxycyclohexa-1,3-diene-1-carboxylate + Pyruvate (R11463, EC 3.3.2.15). Catalysed by trans-2,3-dihydro-3-hydroxyanthranilic acid synthase: B7D75_03685, B7D75_15430.
(3) (5S,6S)-6-Amino-5-hydroxycyclohexa-1,3-diene-1-carboxylate <=> (1R,6S)-6-Amino-5-oxocyclohex-2-ene-1-carboxylate (R09707, EC 5.3.3.17). Catalysed by trans-2,3-dihydro-3-hydroxyanthranilate isomerase: B7D75_03675, B7D75_15420.
(4) (1R,6S)-6-Amino-5-oxocyclohex-2-ene-1-carboxylate <=> (1R,5aS,6R)-4a-Hydroxy-1,4,4a,5,5a,6,9,10a-octahydrophenazine-1,6-dicarboxylate. 2 (1R,6S)-6-Amino-5-oxocyclohex-2-ene-1-carboxylate <=> (1R,5aS,6R)-4a-Hydroxy-1,4,4a,5,5a,6,9,10a-octahydrophenazine-1,6-dicarboxylate + H2O (R11568). Catalysed by phenazine biosynthesis protein: B7D75_15440, B7D75_15445.
(5) (1R,5aS,6R)-4a-Hydroxy-1,4,4a,5,5a,6,9,10a-octahydrophenazine-1,6-dicarboxylate <=> (1R,6R)-1,4,5,5a,6,9-Hexahydrophenazine-1,6-dicarboxylate. (1R,5aS,6R)-4a-Hydroxy-1,4,4a,5,5a,6,9,10a-octahydrophenazine-1,6-dicarboxylate <=> (1R,6R)-1,4,5,5a,6,9-Hexahydrophenazine-1,6-dicarboxylate + H2O (R11569). Catalysed by phenazine biosynthesis protein: B7D75_15440, B7D75_15445.
(6) (1R,6R)-1,4,5,5a,6,9-Hexahydrophenazine-1,6-dicarboxylate <=> (1R,10aS)-1,4,10,10a-Tetrahydrophenazine-1-carboxylate. (1R,6R)-1,4,5,5a,6,9-Hexahydrophenazine-1,6-dicarboxylate + Oxygen <=> (1R,10aS)-1,4,10,10a-Tetrahydrophenazine-1-carboxylate + Hydrogen peroxide + CO2 (R11570). Non-enzymatic.
(7) (1R,10aS)-1,4,10,10a-Tetrahydrophenazine-1-carboxylate <=> (10aS)-10,10a-Dihydrophenazine-1-carboxylate. (1R,10aS)-1,4,10,10a-Tetrahydrophenazine-1-carboxylate + Oxygen <=> (10aS)-10,10a-Dihydrophenazine-1-carboxylate + Hydrogen peroxide (R11491, EC 1.10.3.16). Catalysed by dihydrophenazinedicarboxylate synthase: pdxH (B7D75_03670), pdxH (B7D75_15415).
(8) (10aS)-10,10a-Dihydrophenazine-1-carboxylate <=> 5,10-Dihydrophenazine-1-carboxylate (R11576). Non-enzymatic.
(9) 5,10-Dihydrophenazine-1-carboxylate <=> Phenazine-1-carboxylate. 5,10-Dihydrophenazine-1-carboxylate + Oxygen <=> Phenazine-1-carboxylate + Hydrogen peroxide (R11577). Non-enzymatic.
(10) Phenazine-1-carboxylate <=> 5-Methylphenazine-1-carboxylate. Reaction R11533.
(11) 5-Methylphenazine-1-carboxylate <=> Pyocyanine. Reaction R11346.

## Reaction sequence 15
(1) L-Tyrosine <=> 3-(4-Hydroxyphenyl)pyruvate. L-Tyrosine + 2-Oxoglutarate <=> 3-(4-Hydroxyphenyl)pyruvate + L-Glutamate (R00734, EC 2.6.1.1, 2.6.1.57, 2.6.1.9). Catalysed by aspartate aminotransferase: B7D75_20940; histidinol-phosphate aminotransferase: B7D75_09180, B7D75_12515, B7D75_22895; aromatic-amino-acid transaminase: B7D75_09330.
(2) 3-(4-Hydroxyphenyl)pyruvate <=> Homogentisate. 3-(4-Hydroxyphenyl)pyruvate + Oxygen <=> Homogentisate + CO2 (R02521, EC 1.13.11.27). Catalysed by 4-hydroxyphenylpyruvate dioxygenase: hppD (B7D75_20965).
(3) Homogentisate <=> 4-Maleylacetoacetate. Homogentisate + Oxygen <=> 4-Maleylacetoacetate (R02519, EC 1.13.11.5). Catalysed by homogentisate 1,2-dioxygenase: B7D75_14935.
(4) 4-Maleylacetoacetate <=> 4-Fumarylacetoacetate (R03181, EC 5.2.1.2). Catalysed by maleylacetoacetate isomerase: maiA (B7D75_12820), maiA (B7D75_14945).
(5) 4-Fumarylacetoacetate <=> Acetoacetate + Fumarate. Acetoacetate + Fumarate <=> 4-Fumarylacetoacetate + H2O (R01364, EC 3.7.1.2). Catalysed by fumarylacetoacetase: fahA (B7D75_14940).

## Reaction sequence 16
(1) L-Aspartate <=> Iminoaspartate. L-Aspartate + Oxygen <=> Iminoaspartate + Hydrogen peroxide (R00481, EC 1.4.3.16). Catalysed by L-aspartate oxidase: B7D75_21470.
(2) Iminoaspartate <=> Quinolinate. Quinolinate + 2 H2O + Orthophosphate <=> Iminoaspartate + Glycerone phosphate (R04292, EC 2.5.1.72). Catalysed by quinolinate synthase: B7D75_20105.
(3) Quinolinate <=> Nicotinate D-ribonucleotide. Nicotinate D-ribonucleotide + Diphosphate + CO2 <=> Quinolinate + 5-Phospho-alpha-D-ribose 1-diphosphate (R03348, EC 2.4.2.19). Catalysed by nicotinate-nucleotide pyrophosphorylase (carboxylating): B7D75_23290.
(4) Nicotinate D-ribonucleotide <=> Deamino-NAD+. ATP + Nicotinate D-ribonucleotide <=> Diphosphate + Deamino-NAD+ (R03005, EC 2.7.7.18). Catalysed by nicotinate-nucleotide adenylyltransferase: B7D75_04715.
(5) Deamino-NAD+ <=> NAD+. ATP + Deamino-NAD+ + Ammonia <=> AMP + Diphosphate + NAD+ (R00189, EC 6.3.1.5). Catalysed by NAD+ synthase: nadE (B7D75_25585).

## Reaction sequence 17 (genes listed for only part of it)
(1) L-Aspartate <=> 4-Phospho-L-aspartate. Reaction R00480.
(2) 4-Phospho-L-aspartate <=> L-Aspartate 4-semialdehyde. L-Aspartate 4-semialdehyde + Orthophosphate + NADP+ <=> 4-Phospho-L-aspartate + NADPH + H+ (R02291, EC 1.2.1.11). Catalysed by aspartate-semialdehyde dehydrogenase: asd (B7D75_09465).
(3) L-Aspartate 4-semialdehyde <=> (2S,4S)-4-Hydroxy-2,3,4,5-tetrahydrodipicolinate. Reaction R10147.
(4) (2S,4S)-4-Hydroxy-2,3,4,5-tetrahydrodipicolinate <=> 2,3,4,5-Tetrahydrodipicolinate. Reaction R04198 or R04199.
(5) 2,3,4,5-Tetrahydrodipicolinate <=> N-Succinyl-2-L-amino-6-oxoheptanedioate. Succinyl-CoA + 2,3,4,5-Tetrahydrodipicolinate + H2O <=> CoA + N-Succinyl-2-L-amino-6-oxoheptanedioate (R04365, EC 2.3.1.117). Catalysed by 2,3,4,5-tetrahydropyridine-2,6-dicarboxylate N-succinyltransferase: dapD (B7D75_06820).
(6) N-Succinyl-2-L-amino-6-oxoheptanedioate <=> N-Succinyl-LL-2,6-diaminoheptanedioate. N-Succinyl-LL-2,6-diaminoheptanedioate + 2-Oxoglutarate <=> N-Succinyl-2-L-amino-6-oxoheptanedioate + L-Glutamate (R04475, EC 2.6.1.17). Catalysed by N-succinyldiaminopimelate aminotransferase: B7D75_06855.
(7) N-Succinyl-LL-2,6-diaminoheptanedioate <=> LL-2,6-Diaminoheptanedioate. Reaction R02734.
(8) LL-2,6-Diaminoheptanedioate <=> meso-2,6-Diaminoheptanedioate (R02735, EC 5.1.1.7). Catalysed by diaminopimelate epimerase: B7D75_27345.
(9) meso-2,6-Diaminoheptanedioate <=> L-Lysine. meso-2,6-Diaminoheptanedioate <=> L-Lysine + CO2 (R00451, EC 4.1.1.20). Catalysed by diaminopimelate decarboxylase: B7D75_14040, lysA (B7D75_27340).

## Reaction sequence 18
(1) 3,4-Dihydroxyphenylacetate <=> 2-Hydroxy-5-carboxymethylmuconate semialdehyde. 3,4-Dihydroxyphenylacetate + Oxygen <=> 2-Hydroxy-5-carboxymethylmuconate semialdehyde (R03303, EC 1.13.11.15). Catalysed by 3,4-dihydroxyphenylacetate 2,3-dioxygenase: hpaD (B7D75_04070).
(2) 2-Hydroxy-5-carboxymethylmuconate semialdehyde <=> 5-Carboxymethyl-2-hydroxymuconate. 2-Hydroxy-5-carboxymethylmuconate semialdehyde + NAD+ + H2O <=> 5-Carboxymethyl-2-hydroxymuconate + NADH + H+ (R04418, EC 1.2.1.60). Catalysed by 5-carboxymethyl-2-hydroxymuconic-semialdehyde dehydrogenase: hpaE (B7D75_04075).
(3) 5-Carboxymethyl-2-hydroxymuconate <=> 5-Carboxy-2-oxohept-3-enedioate (R04379, EC 5.3.3.10). Catalysed by 5-carboxymethyl-2-hydroxymuconate isomerase: B7D75_04065, B7D75_15160.
(4) 5-Carboxy-2-oxohept-3-enedioate <=> 2-Hydroxyhepta-2,4-dienedioate. 5-Carboxy-2-oxohept-3-enedioate <=> 2-Hydroxyhepta-2,4-dienedioate + CO2 (R04380, EC 4.1.1.68). Catalysed by 5-oxopent-3-ene-1,2,5-tricarboxylate decarboxylase / 2-hydroxyhepta-2,4-diene-1,7-dioate isomerase: B7D75_04080, B7D75_04085.
(5) 2-Hydroxyhepta-2,4-dienedioate <=> 2-Oxohept-3-enedioate. 2-Oxohept-3-enedioate <=> 2-Hydroxyhepta-2,4-dienedioate (R04134, EC 5.3.3.-). Catalysed by 5-oxopent-3-ene-1,2,5-tricarboxylate decarboxylase / 2-hydroxyhepta-2,4-diene-1,7-dioate isomerase: B7D75_04080, B7D75_04085.

## Reaction sequence 19
(1) GTP <=> (8S)-3',8-Cyclo-7,8-dihydroguanosine 5'-triphosphate. GTP + S-Adenosyl-L-methionine + Reduced acceptor <=> (8S)-3',8-Cyclo-7,8-dihydroguanosine 5'-triphosphate + 5'-Deoxyadenosine + L-Methionine + Acceptor (R09394, EC 4.1.99.22). Catalysed by GTP 3',8-cyclase: moaA (B7D75_05405), moaA (B7D75_17410).
(2) (8S)-3',8-Cyclo-7,8-dihydroguanosine 5'-triphosphate <=> Precursor Z. (8S)-3',8-Cyclo-7,8-dihydroguanosine 5'-triphosphate + H2O <=> Precursor Z + Diphosphate (R11372, EC 4.6.1.17). Catalysed by cyclic pyranopterin monophosphate synthase: moaC (B7D75_05170).
(3) Precursor Z <=> Molybdopterin. Precursor Z + 2 Thiocarboxy-[sulfur-carrier protein] <=> Molybdopterin + 2 Sulfur-carrier protein (R09395, EC 2.8.1.12). Catalysed by molybdopterin synthase catalytic subunit: B7D75_05180.
(4) Molybdopterin <=> Adenylated molybdopterin. ATP + Molybdopterin <=> Diphosphate + Adenylated molybdopterin (R09726, EC 2.7.7.75). Catalysed by molybdopterin adenylyltransferase: moaB (B7D75_05185), moaB (B7D75_10020).
(5) Adenylated molybdopterin <=> Molybdoenzyme molybdenum cofactor. Adenylated molybdopterin + Molybdate <=> Molybdoenzyme molybdenum cofactor + AMP + H2O (R09735, EC 2.10.1.1). Catalysed by molybdopterin molybdotransferase: B7D75_05190, B7D75_10025.

## Reaction sequence 20 (genes listed for only part of it)
(1) Chorismate <=> Anthranilate. Chorismate + Ammonia <=> Anthranilate + Pyruvate + H2O (R00985, EC 4.1.3.27). Catalysed by anthranilate synthase component I: B7D75_03070, B7D75_20120; anthranilate synthase component II: B7D75_03190, B7D75_20115. Alternatively: Chorismate + L-Glutamine <=> Anthranilate + Pyruvate + L-Glutamate (R00986, EC 4.1.3.27). Catalysed by anthranilate synthase component I: B7D75_03070, B7D75_20120; anthranilate synthase component II: B7D75_03190, B7D75_20115.
(2) Anthranilate <=> N-(5-Phospho-D-ribosyl)anthranilate. N-(5-Phospho-D-ribosyl)anthranilate + Diphosphate <=> Anthranilate + 5-Phospho-alpha-D-ribose 1-diphosphate (R01073, EC 2.4.2.18). Catalysed by anthranilate phosphoribosyltransferase: trpD (B7D75_03195).
(3) N-(5-Phospho-D-ribosyl)anthranilate <=> 1-(2-Carboxyphenylamino)-1-deoxy-D-ribulose 5-phosphate. Reaction R03509.
(4) 1-(2-Carboxyphenylamino)-1-deoxy-D-ribulose 5-phosphate <=> Indoleglycerol phosphate. Reaction R03508.
(5) Indoleglycerol phosphate <=> L-Tryptophan. L-Serine + Indoleglycerol phosphate <=> L-Tryptophan + D-Glyceraldehyde 3-phosphate + H2O (R02722, EC 4.2.1.20). Catalysed by tryptophan synthase alpha chain: B7D75_00185; tryptophan synthase beta chain: trpB (B7D75_00190).

## Reaction sequence 21 (genes listed for only part of it)
(1) L-Glutamate <=> N-Acetyl-L-glutamate. Acetyl-CoA + L-Glutamate <=> CoA + N-Acetyl-L-glutamate (R00259, EC 2.3.1.1). Catalysed by glutamate N-acetyltransferase / amino-acid N-acetyltransferase: argJ (B7D75_22660); amino-acid N-acetyltransferase: argA (B7D75_26985); N-acetylglutamate synthase: B7D75_23350.
(2) N-Acetyl-L-glutamate <=> N-Acetyl-L-glutamate 5-phosphate. ATP + N-Acetyl-L-glutamate <=> ADP + N-Acetyl-L-glutamate 5-phosphate (R02649, EC 2.7.2.8). Catalysed by acetylglutamate kinase: argB (B7D75_27585).
(3) N-Acetyl-L-glutamate 5-phosphate <=> N-Acetyl-L-glutamate 5-semialdehyde. Reaction R03443.
(4) N-Acetyl-L-glutamate 5-semialdehyde <=> N-Acetylornithine. Reaction R02283.
(5) N-Acetylornithine <=> L-Ornithine. N-Acetylornithine + H2O <=> Acetate + L-Ornithine (R00669, EC 3.5.1.16). Catalysed by acetylornithine deacetylase: B7D75_26995, argE (B7D75_27960). Alternatively: N-Acetylornithine + L-Glutamate <=> L-Ornithine + N-Acetyl-L-glutamate (R02282, EC 2.3.1.35). Catalysed by glutamate N-acetyltransferase / amino-acid N-acetyltransferase: argJ.

This pathway is Metabolic pathways - Pseudomonas paraeruginosa.
KEGG pathway ppaa01100
